AGORA 1.03 Oceanobacillus picturae strain S1: Alanine and aspartate metabolism
Organism: Oceanobacillus picturae strain S1
11 reactions and 15 genes.

1. Alanine glyoxylate aminotransferase (irreversible) (AGTi), EC 2.6.1.44
   L-alanine + glyoxylate -> Glycine + pyruvate  (cytosol)
   Genes: g.242144.CDS.3146 and unknown gene

2. Alanine dehydrogenase (EC 1.4.1.1) (ALAD_R)
   L-alanine + H2O + NAD+ <-> H+ + NADH + Ammonium + pyruvate  (cytosol)
   Genes: g.242144.CDS.603

3. Alanine Racemase (ALAR), EC 5.1.1.1
   L-alanine <-> D-alanine  (cytosol)
   Genes: g.242144.CDS.2341 or g.242144.CDS.1894

4. D-alanine--D-alanine ligase (EC 6.3.2.4) (ALAALA)
   2 D-alanine + ATP -> ADP + D-Alanyl-D-alanine + H+ + phosphate  (cytosol)
   Genes: unknown gene

5. D-Amino acid dehydrogenase (DAAD), EC 1.4.99.1
   D-alanine + FAD + H2O -> FADH2 + Ammonium + pyruvate  (cytosol)
   Genes: g.242144.CDS.68 or g.242144.CDS.1709

6. N-Acetyl-L-Aspartate Amidohydrolase (NACASPAH), EC 3.5.1.14, 3.5.1.15
   N-acetyl-L-aspartate(2-) + H2O -> acetate + L-aspartate(1-)  (cytosol)
   Genes: g.242144.CDS.3513 or g.242144.CDS.2824

7. argininosuccinate synthase, reversible (ARGSSr)
   L-aspartate(1-) + ATP + L-citrulline <-> AMP + N(omega)-(L-Arginino)succinate + H+ + Diphosphate  (cytosol)
   Genes: g.242144.CDS.3744

8. Argininosuccinate Lyase (ARGSL), EC 4.3.2.1
   N(omega)-(L-Arginino)succinate <-> L-argininium(1+) + Fumarate  (cytosol)
   Genes: g.242144.CDS.3429

9. Asparagine Synthase (Glutamine-Hydrolysing) (ASNS1), EC 6.3.5.4
   L-aspartate(1-) + ATP + L-glutamine + H2O -> AMP + L-asparagine + L-glutamate(1-) + H+ + Diphosphate  (cytosol)
   Genes: g.242144.CDS.3440 or g.242144.CDS.1787

10. L-Asparagine Amidohydrolase / Cyanoamino Acid Metabolism / Nitrogen Metabolism Ec:3.5.1.1 Ec:3.5.1.38 (r0127)
   L-asparagine + H2O -> L-aspartate(1-) + Ammonium  (cytosol)
   Genes: g.242144.CDS.152

11. Aspartate Transaminase (ASPTA), EC 2.6.1.1
   2-Oxoglutarate + L-aspartate(1-) <-> L-glutamate(1-) + Oxaloacetate  (cytosol)
   Genes: g.242144.CDS.580 or g.242144.CDS.1865

Genes: g.242144.CDS.3146, g.242144.CDS.603, g.242144.CDS.2341, g.242144.CDS.1894, g.242144.CDS.3429, g.242144.CDS.3744, g.242144.CDS.3440, g.242144.CDS.1787, g.242144.CDS.580, g.242144.CDS.1865, g.242144.CDS.68, g.242144.CDS.1709, g.242144.CDS.3513, g.242144.CDS.2824, g.242144.CDS.152